3,6-anhydro-alpha-L-galactopyranose degradation in an organism or community that the file does not name
Subsystem of YL27 (AGStecher/OMM12-Resource), a genome-scale metabolic model of an organism or community that the file does not name. It holds 6 reactions and 4 genes.

reaction | equation | compartment | EC | gene rule | PMID
rxn01123_c0: ATP:2-dehydro-3-deoxy-D-gluconate 6-phosphotransferase | ATP + 2-keto-3-deoxygluconate → H+ + ADP + 2-Keto-3-deoxy-6-phosphogluconate | cytosol | 2.7.1.178, 2.7.1.45 | QQR09523_1 | -
rxn03884_c0: 2-dehydro-3-deoxy-D-gluconate-6-phosphate D-glyceraldehyde-3-phosphate-lyase | 2-Keto-3-deoxy-6-phosphogluconate ⇌ Pyruvate + Glyceraldehyde3-phosphate | cytosol | 4.1.2.55, 4.1.2.14 | - | -
rxn00783_c0: 2-dehydro-3-deoxy-D-galactonate-6-phosphate D-glyceraldehyde-3-phosphate-lyase (pyruvate-forming) | 2-Dehydro-3-deoxy-D-galactonate 6-phosphate ⇌ Pyruvate + Glyceraldehyde3-phosphate | cytosol | 4.1.2.55, 4.1.2.14 | - | -
rxn15044_c0: D-4-Hydroxy-2-oxoglutarate glyoxylate-lyase | (2R)-2-hydroxy-4-oxopentanedioate ⇌ Pyruvate + Glyoxalate | cytosol | 4.1.1.112, 4.1.1.3, 7.2.4.2 | QQR09983_1 and QQR10397_1 | -
rxn01124_c0: 2-Dehydro-3-deoxy-D-gluconate:NAD+ 5-oxidoreductase | NAD + 2-keto-3-deoxygluconate ⇌ H+ + NADH + 2,5-Diketo-3-deoxy-D-gluconate | cytosol | 1.1.1.127 | QQR08643_1 | -
rxn15220_c0: ATP:2-dehydro-3-deoxy-D-gluconate 6-phosphotransferase | ATP + 2-keto-3-deoxygluconate → H+ + ADP + 2-Dehydro-3-deoxy-D-galactonate 6-phosphate | cytosol | 2.7.1.178, 2.7.1.45 | QQR09523_1 | -